Degradation of aromatic compounds - Yarrowia lipolytica
KEGG pathway yli01220
Organism: Yarrowia lipolytica (Eukaryotes > Fungi > Ascomycetes > Dipodascomycetes)
The steps and any description are KEGG's general ones. This genome's genes are matched to them by orthology.
Class: Pathway map

Microorganisms are known to be capable of degrading diverse chemical substances including man-made chemicals in the environment that are mostly aromatic compounds. This diagram illustrates combination patterns of reaction modules for biodegradation of aromatic compounds, consisting of three main types of ring dihydroxylation modules, followed by meta- or ortho-cleavage modules, together with an optional preprocessing module for converting methyl group to carboxyl group on the aromatic ring.

## Reactions
  1-Hydroxymethylnaphthalene => 1-Naphthaldehyde. 1-Hydroxymethylnaphthalene + NAD+ <=> 1-Naphthaldehyde + NADH + H+ (R06917, EC 1.1.1.1). Catalysed by S-(hydroxymethyl)glutathione dehydrogenase / alcohol dehydrogenase: YALI2_F00789g (2908970), YALI0F09603g; alcohol dehydrogenase, propanol-preferring: YALI2_A00240g (2905743), YALI2_A00254g (2906568), YALI2_D00627g (2911068), YALI2_E01410g (2912417), YALI2_E01608g (2912456), YALI2_E01768g (90949766), YALI0A15147g, YALI0A16379g, YALI0D25630g, YALI0E07766g, YALI0E17787g.
  (2-Naphthyl)methanol => 2-Naphthaldehyde. (2-Naphthyl)methanol + NAD+ <=> 2-Naphthaldehyde + NADH + H+ (R06927, EC 1.1.1.1). Catalysed by S-(hydroxymethyl)glutathione dehydrogenase / alcohol dehydrogenase: YALI2_F00789g, YALI0F09603g; alcohol dehydrogenase, propanol-preferring: YALI2_A00240g, YALI2_A00254g, YALI2_D00627g, YALI2_E01410g, YALI2_E01608g, YALI2_E01768g, YALI0A15147g, YALI0A16379g, YALI0D25630g, YALI0E07766g, YALI0E17787g.
